One subsystem of Generated from the BioCyc Pathway/Genome Database Ruegeria pomeroyi DSS-3 (C-CoMP-STC/rpom-fba), a genome-scale metabolic model of an organism or community that the file does not name: 15 reactions and 19 genes.
The model file names no subsystems; reactions are grouped by the subsystem or pathway that their identifiers have in BiGG, VMH, KEGG or MetaCyc, so a group may be only a fragment of its pathway.

1. HISTPRATPHYD-RXN, EC 3.6.1.31
   1-(5-phospho-beta-D-ribosyl)-ATP + H2O => 1-(5-phospho-beta-D-ribosyl)-AMP + diphosphate + H+  (CCO-CYTOSOL)
   Genes: SPO_RS05855
   Rhea 22829; KEGG R04035

2. HISTCYCLOHYD-RXN, EC 3.5.4.19
   1-(5-phospho-beta-D-ribosyl)-AMP + H2O => 1-(5-phospho-beta-D-ribosyl)-5-[(5-phosphoribosylamino)methylideneamino]imidazole-4-carboxamide  (CCO-CYTOSOL)
   Genes: hisI
   Rhea 20050; KEGG R04037

3. PRIBFAICARPISOM-RXN, EC 5.3.1.16
   1-(5-phospho-beta-D-ribosyl)-5-[(5-phosphoribosylamino)methylideneamino]imidazole-4-carboxamide => phosphoribulosylformimino-AICAR-phosphate  (CCO-CYTOSOL)
   Genes: SPO_RS11520 or hisA
   Rhea 15470; KEGG R04640

4. RXN-7594
   4-oxoglutaramate + H2O => 2-oxoglutarate + ammonium  (CCO-CYTOSOL)
   KEGG R00270

5. HISTAMINOTRANS-RXN, EC 2.6.1.9
   L-histidinol phosphate + 2-oxoglutarate <=> 3-(imidazol-4-yl)-2-oxopropyl phosphate + L-glutamate  (CCO-CYTOSOL)
   Genes: hisC
   Rhea 23747; KEGG R03243

6. HISTIDPHOS-RXN, EC 3.1.3.15
   L-histidinol phosphate + H2O => histidinol + phosphate  (CCO-CYTOSOL)
   Genes: hisN
   Rhea 14466; KEGG R03013

7. HISTOLDEHYD-RXN
   histidinol + NAD+ <=> H+ + histidinal + NADH  (CCO-CYTOSOL)
   Genes: hisD or hisD or hisD
   Rhea 33799; KEGG R03012

8. HISTALDEHYD-RXN
   histidinal + NAD+ + H2O => 2 H+ + L-histidine + NADH  (CCO-CYTOSOL)
   Genes: hisD or hisD or hisD
   Rhea 33804; KEGG R01163

9. HISTIDINE-AMMONIA-LYASE-RXN, EC 4.3.1.3
   L-histidine => ammonium + urocanate  (CCO-CYTOSOL)
   Genes: hutH
   Rhea 21233; KEGG R01168

10. UROCANATE-HYDRATASE-RXN, EC 4.2.1.49
   urocanate + H2O => 4-imidazolone-5-propanoate  (CCO-CYTOSOL)
   Genes: SPO_RS11120
   Rhea 13103; KEGG R02914

11. IMIDAZOLONEPROPIONASE-RXN, EC 3.5.2.7
   4-imidazolone-5-propanoate + H2O => N-formimino-L-glutamate  (CCO-CYTOSOL)
   Genes: hutI
   Rhea 23663; KEGG R02288

12. FORMIMINOGLUTAMATE-DEIMINASE-RXN, EC 3.5.3.13
   H2O + N-formimino-L-glutamate => ammonium + N-formyl-L-glutamate  (CCO-CYTOSOL)
   Genes: SPO_RS11125
   Rhea 22833; KEGG R02286

13. N-FORMYLGLUTAMATE-DEFORMYLASE-RXN, EC 3.5.1.68
   N-formyl-L-glutamate + H2O => L-glutamate + formate  (CCO-CYTOSOL)
   Genes: SPO_RS09295 or SPO_RS13205 or SPO_RS16620 or SPO_RS18245 or hutG
   Rhea 12477; KEGG R00525

14. ATPPHOSPHORIBOSYLTRANS-RXN, EC 2.4.2.17
   1-(5-phospho-beta-D-ribosyl)-ATP + diphosphate <=> ATP + 5-phospho-alpha-D-ribose 1-diphosphate  (CCO-CYTOSOL)
   Genes: SPO_RS03375 or hisG
   Rhea 18476; KEGG R01071

15. IMIDPHOSDEHYD-RXN, EC 4.2.1.19
   D-erythro-1-(imidazol-4-yl)-glycerol 3-phosphate => 3-(imidazol-4-yl)-2-oxopropyl phosphate + H2O  (CCO-CYTOSOL)
   Genes: hisB
   Rhea 11041; KEGG R03457

Subsystem: Histidine metabolism